Model Exported from COBRA Toolbox (hongzhonglu/yeast_GEM_multi_omics_analysis), a genome-scale metabolic model of Saccharomyces cerevisiae S288C: subsystems with one or two reactions

Propanoate metabolism
1. 2-methylcitrate synthase
   H2O + oxaloacetate + propionyl-CoA → 2-methylcitrate + CoA + H+  (cytoplasm)
   Genes: CIT3 [YPR001W]
2. methylglyoxal synthase
   dihydroxyacetone phosphate → methylglyoxal + phosphate  (cytoplasm)

Biotin metabolism
1. 8-amino-7-oxononanoate synthase
   H+ + L-alanine + pimeloyl-CoA → 8-amino-7-oxononanoate + CO2 + CoA  (cytoplasm)
   Note: model.S(601,77) curated (PR #222)
2. biotin-[acetyl-CoA-carboxylase] ligase
   ATP + biotin + H+ → biotinyl-5'-AMP + diphosphate  (cytoplasm)
   Genes: BPL1 [YDL141W]

Carnitine metabolism
1. carnitine O-acetyltransferase
   (R)-carnitine + acetyl-CoA → CoA + O-acetylcarnitine  (cytoplasm)
   Genes: YAT1 [YAR035W] or YAT2 [YER024W]

C5-branched dibasic acid metabolism
1. spontaneous cis-aconitate(3-) to trans-aconitate
   cis-aconitate ⇌ trans-aconitate  (cytoplasm)
2. spontaneous cis-aconitate(3-) to trans-aconitate
   cis-aconitate ⇌ trans-aconitate  (cytoplasm)

Transport [m, v]
1. Zinc transporter YKE4
   Zn(2+) (s_4026) ⇌ Zn(2+) (s_4027)  (cytoplasm)
   Genes: ZRC1 [YMR243C] or COT1 [YOR316C]
   Note: added after new annotation (PR #142)

Superoxide metabolism
1. superoxide:superoxide oxidoreductase
   2 H+ + 2 superoxide → hydrogen peroxide + oxygen  (cytoplasm)
   Genes: SOD1 [YJR104C]
   Note: added after new annotation (PR #142) | rxnDirection curated (PR #227)

Taurine and hypotaurine metabolism
1. alkaline phosphatase
   H2O + cysteamine S-phosphate → phosphate + cysteamine  (cytoplasm)
2. Cysteamine:oxygen oxidoreductase
   oxygen + cysteamine → H+ + hypotaurine  (cytoplasm)